One subsystem of MJR8396C (wtscott31/megasphaera-mjr8396c-gem), a genome-scale metabolic model of an organism or community that the file does not name: 3 reactions and 2 genes.

1. 3-Phospho-D-glycerate:NAD+ 2-oxidoreductase, EC 1.1.1.95
   NAD + 3-Phosphoglycerate <=> H+ + NADH + 3-Phosphonooxypyruvate  (cytosol)
   Genes: KQ958162_1_13

2. 3-Phosphoserine:2-oxoglutarate aminotransferase, EC 2.6.1.52
   2-Oxoglutarate + phosphoserine <=> L-Glutamate + 3-Phosphonooxypyruvate  (cytosol)
   Genes: KQ958162_1_12

3. O-Phospho-4-hydroxy-L-threonine:2-oxoglutarate aminotransferase, EC 2.6.1.52
   2-Oxoglutarate + 4-(Phosphonooxy)-threonine <=> L-Glutamate + 2-Oxo-3-hydroxy-4-phosphobutanoate  (cytosol)
   Genes: KQ958162_1_12

Genes: KQ958162_1_13, KQ958162_1_12

Subsystem: L-serine biosynthesis I